One subsystem of L_lactis_310 (DriesClose/Validation-PaRMMoSaHN), a genome-scale metabolic model of an organism or community that the file does not name: 45 reactions and 6 genes.

1. Dodecanoyl-[acyl-carrier protein]:malonyl-CoA C-acyltransferase(decarboxylating, oxoacyl- and enoyl-reducing), EC 1.3.1.9
   H+ + NADH + (2E)-Dodecenoyl-[acp] => NAD + Dodecanoyl-ACP  (cytosol)
   Genes: MAHDIM_03195 or MAHDIM_04390

2. dodecanoyl-[acyl-carrier-protein]:malonyl-[acyl-carrier-protein] C-acyltransferase (decarboxylating), EC 2.3.1.180
   H+ + Dodecanoyl-ACP + Malonyl-acyl-carrierprotein- => CO2 + 3-oxotetradecanoyl-acp + ACP  (cytosol)
   Genes: MAHDIM_04390 or MAHDIM_04605 or MAHDIM_04625

3. (3R)-3-Hydroxybutanoyl-[acyl-carrier-protein] hydro-lyase, EC 4.2.1.59, 4.2.1.58, 4.2.1.60, 4.2.1.61
   (R)-3-Hydroxybutanoyl-[acyl-carrier protein] => H2O + But-2-enoyl-[acyl-carrier protein]  (cytosol)
   Genes: MAHDIM_03190 or MAHDIM_04635

4. Butyryl-[acyl-carrier protein]:malonyl-CoA C-acyltransferase(decarboxylating, oxoacyl- and enoyl-reducing), EC 1.3.1.9
   H+ + NADH + But-2-enoyl-[acyl-carrier protein] => NAD + Butyryl-ACP  (cytosol)
   Genes: MAHDIM_03195 or MAHDIM_04390

5. butyryl-[acyl-carrier protein]:malonyl-[acyl-carrier-protein] C-acyltransferase (decarboxylating), EC 2.3.1.180
   H+ + Butyryl-ACP + Malonyl-acyl-carrierprotein- => CO2 + 3-Oxohexanoyl-[acp] + ACP  (cytosol)
   Genes: MAHDIM_04390 or MAHDIM_04605 or MAHDIM_04625

6. 3-hydroxyacyl-[acyl-carrier-protein] dehydratase (n-C4:0), EC 4.2.1.59, 4.2.1.58, 4.2.1.60, 4.2.1.61
   (R)-3-Hydroxyacyl-[acyl-carrier protein] <=> H2O + But-2-enoyl-[acyl-carrier protein]  (cytosol)
   Genes: MAHDIM_03190 or MAHDIM_04635

7. (3R)-3-Hydroxybutanoyl-[acyl-carrier-protein] hydro-lyase, EC 4.2.1.59, 4.2.1.58, 4.2.1.60, 4.2.1.61
   D-3-Hydroxyhexanoyl-[acp] <=> H2O + (2E)-Hexenoyl-[acp]  (cytosol)
   Genes: MAHDIM_03190 or MAHDIM_04390 or MAHDIM_04635

8. Hexanoyl-[acyl-carrier protein]:malonyl-CoA C-acyltransferase(decarboxylating, oxoacyl- and enoyl-reducing), EC 1.3.1.9
   H+ + NADH + (2E)-Hexenoyl-[acp] => NAD + Hexanoyl-ACP  (cytosol)
   Genes: MAHDIM_03195 or MAHDIM_04390

9. hexanoyl-[acyl-carrier protein]:malonyl-[acyl-carrier-protein] C-acyltransferase (decarboxylating), EC 2.3.1.180
   H+ + Hexanoyl-ACP + Malonyl-acyl-carrierprotein- => CO2 + 3-oxooctanoyl-acp + ACP  (cytosol)
   Genes: MAHDIM_04390 or MAHDIM_04605 or MAHDIM_04625

10. (3R)-3-Hydroxypalmitoyl-[acyl-carrier-protein] hydro-lyase, EC 4.2.1.59, 4.2.1.58, 4.2.1.60, 4.2.1.61
   R-3-hydroxypalmitoyl-acyl-carrierprotein- <=> H2O + (2E)-Hexadecenoyl-[acp]  (cytosol)
   Genes: MAHDIM_03190 or MAHDIM_04390 or MAHDIM_04635

11. Hexadecanoyl-[acyl-carrier protein]:malonyl-CoA C-acyltransferase(decarboxylating, oxoacyl- and enoyl-reducing), EC 1.3.1.9
   H+ + NADH + (2E)-Hexadecenoyl-[acp] => NAD + hexadecanoyl-acp  (cytosol)
   Genes: MAHDIM_03195 or MAHDIM_04390

12. trans hexadecenoyl-[acp] reductase, EC 1.3.1.9
   H+ + NADH + (2E)-Hexadecenoyl-[acp] => NAD + Palmitoyl-ACP  (cytosol)
   Genes: MAHDIM_03195

13. 3-oxoacyl-[acyl-carrier-protein] synthase (n-C18:0), EC 2.3.1.179, 2.3.1.41
   H+ + Malonyl-acyl-carrierprotein- + Palmitoyl-ACP => CO2 + ACP + 3-Oxooctadecanoyl-[acyl-carrier protein]  (cytosol)
   Genes: MAHDIM_04625

14. (3R)-3-Hydroxybutanoyl-[acyl-carrier-protein] hydro-lyase, EC 4.2.1.59, 4.2.1.58, 4.2.1.60, 4.2.1.61
   (R)-3-Hydroxydecanoyl-[acyl-carrier protein] <=> H2O + (2E)-Decenoyl-[acp]  (cytosol)
   Genes: MAHDIM_03190 or MAHDIM_04390 or MAHDIM_04635

15. Decanoyl-[acyl-carrier protein]:malonyl-CoA C-acyltransferase(decarboxylating, oxoacyl- and enoyl-reducing), EC 1.3.1.9
   H+ + NADH + (2E)-Decenoyl-[acp] => NAD + Decanoyl-ACP  (cytosol)
   Genes: MAHDIM_03195 or MAHDIM_04390

16. Decanoyl-[acyl-carrier protein]:malonyl-[acyl-carrier-protein] C-acyltransferase (decarboxylating), EC 2.3.1.180
   H+ + Decanoyl-ACP + Malonyl-acyl-carrierprotein- => CO2 + 3-oxododecanoyl-acp + ACP  (cytosol)
   Genes: MAHDIM_04390 or MAHDIM_04605 or MAHDIM_04625

17. (3R)-3-Hydroxybutanoyl-[acyl-carrier-protein] hydro-lyase, EC 4.2.1.59, 4.2.1.58, 4.2.1.60, 4.2.1.61
   (R)-3-Hydroxyoctanoyl-[acyl-carrier protein] => H2O + (2E)-Octenoyl-[acp]  (cytosol)
   Genes: MAHDIM_03190 or MAHDIM_04390 or MAHDIM_04635

18. Octanoyl-[acyl-carrier protein]:malonyl-CoA C-acyltransferase(decarboxylating, oxoacyl- and enoyl-reducing), EC 1.3.1.9
   H+ + NADH + (2E)-Octenoyl-[acp] => NAD + Octanoyl-ACP  (cytosol)
   Genes: MAHDIM_03195 or MAHDIM_04390

19. Octanoyl-[acyl-carrier protein]:malonyl-[acyl-carrier-protein] C-acyltransferase (decarboxylating), EC 2.3.1.180
   H+ + Octanoyl-ACP + Malonyl-acyl-carrierprotein- => CO2 + 3-oxodecanoyl-acp + ACP  (cytosol)
   Genes: MAHDIM_04390 or MAHDIM_04605 or MAHDIM_04625

20. (3R)-3-Hydroxypalmitoyl-[acyl-carrier-protein] hydro-lyase, EC 4.2.1.59, 4.2.1.58, 4.2.1.60, 4.2.1.61
   HMA <=> H2O + (2E)-Tetradecenoyl-[acp]  (cytosol)
   Genes: MAHDIM_03190 or MAHDIM_04390 or MAHDIM_04635

21. Tetradecanoyl-[acyl-carrier protein]:malonyl-CoA C-acyltransferase(decarboxylating, oxoacyl- and enoyl-reducing), EC 1.3.1.9
   H+ + NADH + (2E)-Tetradecenoyl-[acp] => NAD + Myristoyl-ACP  (cytosol)
   Genes: MAHDIM_03195 or MAHDIM_04390

22. Tetradecanoyl-[acyl-carrier protein]:malonyl-[acyl-carrier-protein] C-acyltransferase (decarboxylating), EC 2.3.1.180
   H+ + Myristoyl-ACP + Malonyl-acyl-carrierprotein- => CO2 + 3-oxohexadecanoyl-acp + ACP  (cytosol)
   Genes: MAHDIM_04390 or MAHDIM_04605 or MAHDIM_04625

23. acyl-[acyl-carrier-protein]:NAD+ oxidoreductase, EC 1.3.1.9
   H+ + NADH + trans-2,3-Dehydroacyl-[acyl-carrier protein] => NAD + Acyl-[acyl-carrier protein]  (cytosol)
   Genes: MAHDIM_03195

24. (3R)-3-Hydroxypalmitoyl-[acyl-carrier protein] hydro-lyase, EC 4.2.1.59, 4.2.1.58, 4.2.1.60, 4.2.1.61
   R-3-hydroxypalmitoyl-acyl-carrierprotein- <=> H2O + 2-Hexadecenoyl-[acyl-carrier protein]  (cytosol)
   Genes: MAHDIM_03190 or MAHDIM_04635

25. rxn07579, EC 1.3.1.9
   H+ + NADH + (2E)-Octadecenoyl-[acp] => NAD + Stearoyl-[acyl-carrier protein]  (cytosol)
   Genes: MAHDIM_03195

26. 3-hydroxyacyl-[acyl-carrier-protein] dehydratase (n-C12:1), EC 4.2.1.59, 4.2.1.58, 4.2.1.60, 4.2.1.61
   (R)-3-hydroxy-cis-dodec-5-enoyl-[acyl-carrier protein] => H2O + trans-3-cis-5-dodecenoyl-[acyl-carrier protein]  (cytosol)
   Genes: MAHDIM_03190 or MAHDIM_04635

27. enoyl-[acyl-carrier-protein] reductase (NADH) (n-C12:1), EC 1.3.1.9
   H+ + NADH + trans-3-cis-5-dodecenoyl-[acyl-carrier protein] <=> NAD + cis-dodec-5-enoyl-[acyl-carrier protein]  (cytosol)
   Genes: MAHDIM_03195

28. 3-oxoacyl-[acyl-carrier-protein] synthase (n-C14:1), EC 2.3.1.179, 2.3.1.41
   H+ + Malonyl-acyl-carrierprotein- + cis-dodec-5-enoyl-[acyl-carrier protein] => CO2 + ACP + 3-oxo-cis-myristol-7-eoyl-[acyl-carrier protein]  (cytosol)
   Genes: MAHDIM_04625

29. 3-hydroxyacyl-[acyl-carrier-protein] dehydratase (n-C14:1), EC 4.2.1.59, 4.2.1.58, 4.2.1.60, 4.2.1.61
   (R)-3-hydroxy-cis-myristol-7-eoyl-[acyl-carrier protein] => H2O + trans-3-cis-7-myristoleoyl-[acyl-carrier protein]  (cytosol)
   Genes: MAHDIM_03190 or MAHDIM_04635

30. enoyl-[acyl-carrier-protein] reductase (NADH) (n-C14:1), EC 1.3.1.9
   H+ + NADH + trans-3-cis-7-myristoleoyl-[acyl-carrier protein] <=> NAD + Tetradecenoyl-ACP  (cytosol)
   Genes: MAHDIM_03195

31. 3-oxoacyl-[acyl-carrier-protein] synthase (n-C16:1), EC 2.3.1.179, 2.3.1.41
   H+ + Malonyl-acyl-carrierprotein- + Tetradecenoyl-ACP => CO2 + ACP + 3-oxo-cis-palm-9-eoyl-[acyl-carrier protein]  (cytosol)
   Genes: MAHDIM_04625

32. 3-hydroxyacyl-[acyl-carrier-protein] dehydratase (n-C16:1), EC 4.2.1.59, 4.2.1.58, 4.2.1.60, 4.2.1.61
   (R)-3-hydroxy-cis-palm-9-eoyl-[acyl-carrier protein] => H2O + trans-3-cis-9-palmitoleoyl-[acyl-carrier protein]  (cytosol)
   Genes: MAHDIM_03190 or MAHDIM_04635

33. enoyl-[acyl-carrier-protein] reductase (NADH) (n-C16:1), EC 1.3.1.9
   H+ + NADH + trans-3-cis-9-palmitoleoyl-[acyl-carrier protein] <=> NAD + Hexadecenoyl-ACP  (cytosol)
   Genes: MAHDIM_03195

34. 3-oxoacyl-[acyl-carrier-protein] synthase (n-C18:1), EC 2.3.1.179, 2.3.1.41
   H+ + Malonyl-acyl-carrierprotein- + Hexadecenoyl-ACP => CO2 + ACP + 3-oxo-cis-vacc-11-enoyl-[acyl-carrier protein]  (cytosol)
   Genes: MAHDIM_04625

35. 3-hydroxyacyl-[acyl-carrier-protein] dehydratase (n-C18:0), EC 4.2.1.59, 4.2.1.58, 4.2.1.60, 4.2.1.61
   R-3-Hydroxyoctadecanoyl-acyl-carrierprotein- => H2O + trans-octadec-2-enoyl-[acyl-carrier protein]  (cytosol)
   Genes: MAHDIM_03190 or MAHDIM_04635

36. 3-hydroxyacyl-[acyl-carrier-protein] dehydratase (n-C18:1), EC 4.2.1.59, 4.2.1.58, 4.2.1.60, 4.2.1.61
   (R)-3-hydroxy-cis-vacc-11-enoyl-[acyl-carrier protein] => H2O + trans-3-cis-11-vacceoyl-[acyl-carrier protein]  (cytosol)
   Genes: MAHDIM_03190 or MAHDIM_04635

37. enoyl-[acyl-carrier-protein] reductase (NADH) (n-C18:1), EC 1.3.1.9
   H+ + NADH + trans-3-cis-11-vacceoyl-[acyl-carrier protein] <=> NAD + Octadecenoyl-ACP  (cytosol)
   Genes: MAHDIM_03195

38. 3-oxoacyl-[acyl-carrier-protein] synthase (n-C12:1), EC 2.3.1.179, 2.3.1.41
   H+ + Malonyl-acyl-carrierprotein- + cis-dec-3-enoyl-[acyl-carrier protein] => CO2 + ACP + 3-oxo-cis-dodec-5-enoyl-[acyl-carrier protein]  (cytosol)
   Genes: MAHDIM_04625

39. b-ketoacyl synthetase (Iso-C14:0), EC 2.3.1.179, 2.3.1.41
   12 H+ + 8 NADPH + 4 Malonyl-acyl-carrierprotein- + Iso-C6:0 ACP => 4 H2O + 4 CO2 + 8 NADP + 4 ACP + Iso-C14:0 ACP  (cytosol)
   Genes: MAHDIM_04625

40. b-ketoacyl synthetase (Iso-C15:0), EC 2.3.1.179, 2.3.1.41
   12 H+ + 8 NADPH + 4 Malonyl-acyl-carrierprotein- + Iso-C7:0 ACP => 4 H2O + 4 CO2 + 8 NADP + 4 ACP + iso-C15:0 ACP  (cytosol)
   Genes: MAHDIM_04625

41. b-ketoacyl synthetase (C15:0), EC 2.3.1.179, 2.3.1.41
   15 H+ + 10 NADPH + 5 Malonyl-acyl-carrierprotein- + Fatty Acid (n-C5:0 ACP) => 5 H2O + 5 CO2 + 10 NADP + 5 ACP + pentadecanoyl-ACP (n-C15:0ACP)  (cytosol)
   Genes: MAHDIM_04625

42. b-ketoacyl synthetase (Iso-C16:0), EC 2.3.1.179, 2.3.1.41
   15 H+ + 10 NADPH + 5 Malonyl-acyl-carrierprotein- + Iso-C6:0 ACP => 5 H2O + 5 CO2 + 10 NADP + 5 ACP + Iso-C16:0 ACP  (cytosol)
   Genes: MAHDIM_04625

43. b-ketoacyl synthetase (C17:0), EC 2.3.1.179, 2.3.1.41
   18 H+ + 12 NADPH + 6 Malonyl-acyl-carrierprotein- + Fatty Acid (n-C5:0 ACP) => 6 H2O + 6 CO2 + 12 NADP + 6 ACP + heptadecanoyl-ACP (n-C17:0ACP)  (cytosol)
   Genes: MAHDIM_04625

44. MALONYL-ACPDECARBOX-RXN, EC 2.3.1.179, 2.3.1.41
   H+ + Malonyl-acyl-carrierprotein- => CO2 + Acetyl-ACP  (cytosol)
   Genes: MAHDIM_04625

45. Acyl-[acyl-carrier-protein]:malonyl-[acyl-carrier-protein] C-acyltransferase (decarboxylating), EC 2.3.1.180
   H+ + Malonyl-acyl-carrierprotein- + Acetyl-ACP => CO2 + Acetoacetyl-ACP + ACP  (cytosol)
   Genes: MAHDIM_04390 or MAHDIM_04605 or MAHDIM_04625

Genes: MAHDIM_03195, MAHDIM_04390, MAHDIM_03190, MAHDIM_04635, MAHDIM_04605, MAHDIM_04625

Subsystem: (5Z)-dodecenoate biosynthesis II